One subsystem of azospira_genomic (mishakula-group/community_sampling), a genome-scale metabolic model of an organism or community that the file does not name: 16 reactions and 19 genes.
The model file names no subsystems; reactions are grouped by the subsystem or pathway that their identifiers have in BiGG, VMH, KEGG or MetaCyc, so a group may be only a fragment of its pathway.

1. L-serine hydro-lyase (adding indole; L-tryptophan-forming), EC 4.2.1.20
   indol0 [agri_c] + 0.01 agri_rxn00474_agri_c0_agri_c upper bound [fraction_reaction] + L-Serine0 [agri_c] => L-Tryptophan0 [agri_c] + H2O0 [agri_c]
   Genes: (agri_NZ_CP026363_1_2179204_2180355 or agri_NZ_CP026363_1_3423620_3422451) and agri_NZ_CP026363_1_3422376_3421588

2. Phosphoenolpyruvate:D-erythrose-4-phosphate C-(1-carboxyvinyl)transferase (phosphate hydrolysing, 2-carboxy-2-oxoethyl-forming), EC 2.5.1.54, 4.1.2.15
   0.01 agri_rxn01332_agri_c0_agri_c upper bound [fraction_reaction] + H2O0 [agri_c] + Phosphoenolpyruvate0 [agri_c] + D-Erythrose4-phosphate0 [agri_c] => DAHP0 [agri_c] + Phosphate0 [agri_c]
   Genes: agri_NZ_CP026363_1_2035997_2037046

3. 2-Dehydro-3-deoxy-D-arabino-heptonate 7-phosphate phosphate-lyase (cyclyzing), EC 4.2.3.4, 4.6.1.3
   0.01 agri_rxn02212_agri_c0_agri_c upper bound [fraction_reaction] + DAHP0 [agri_c] => 5-Dehydroquinate0 [agri_c] + Phosphate0 [agri_c]
   Genes: agri_NZ_CP026363_1_3429364_3428309

4. 3-Dehydroquinate hydro-lyase, EC 4.2.1.10
   0.01 agri_rxn02213_agri_c0_agri_c upper bound [fraction_reaction] + 5-Dehydroquinate0 [agri_c] => H2O0 [agri_c] + 3-Dehydroshikimate0 [agri_c]

5. Shikimate:NADP+ 3-oxidoreductase, EC 1.1.1.25
   Shikimate0 [agri_c] + 0.01 agri_rxn01740_agri_c0_agri_c upper bound [fraction_reaction] + NADP0 [agri_c] <=> 3-Dehydroshikimate0 [agri_c] + 0.01 agri_rxn01740_agri_c0_agri_c lower bound [fraction_reaction] + H+0 [agri_c] + NADPH0 [agri_c]
   Genes: agri_NZ_CP026363_1_3887465_3886647

6. 3-(indol-3-yl)pyruvate carboxy-lyase [(2-indol-3-yl)acetaldehyde-forming], EC 4.1.1.43
   0.01 agri_rxn01450_agri_c0_agri_c upper bound [fraction_reaction] + H+0 [agri_c] + Indolepyruvate0 [agri_c] => Indoleacetaldehyde0 [agri_c] + CO20 [agri_c]
   Genes: agri_NZ_CP026363_1_2972330_2973277

7. 2-phenylacetamide amidohydrolase, EC 3.5.1.4
   2-Phenylacetamide0 [agri_c] + 0.01 agri_rxn01843_agri_c0_agri_c upper bound [fraction_reaction] + H2O0 [agri_c] + H+0 [agri_c] => NH30 [agri_c] + PACT0 [agri_c]
   Genes: agri_NZ_CP026363_1_5168160_5166703

8. 1-(2-Carboxyphenylamino)-1-deoxy-D-ribulose-5-phosphate carboxy-lyase(cyclizing), EC 4.1.1.48
   1-(2arboxyphenylamino)-1-deoxyribulose 5-phosphate0 [agri_c] + 0.01 agri_rxn02507_agri_c0_agri_c upper bound [fraction_reaction] + H+0 [agri_c] => H2O0 [agri_c] + CO20 [agri_c] + Indoleglycerol phosphate0 [agri_c]
   Genes: agri_NZ_CP026363_1_3425090_3424332

9. Indole-3-acetamide amidohydrolase, EC 3.5.1.4
   Indole-3-acetamide0 [agri_c] + 0.01 agri_rxn02222_agri_c0_agri_c upper bound [fraction_reaction] + H2O0 [agri_c] => NH30 [agri_c] + Indoleacetate0 [agri_c]
   Genes: agri_NZ_CP026363_1_5168160_5166703

10. L-tyrosine:2-oxoglutarate aminotransferase, EC 2.6.1.57
   L-Tyrosine0 [agri_c] + 0.01 agri_rxn00527_agri_c0_agri_c upper bound [fraction_reaction] + 2-Oxoglutarate0 [agri_c] <=> p-hydroxyphenylpyruvate0 [agri_c] + 0.01 agri_rxn00527_agri_c0_agri_c lower bound [fraction_reaction] + L-Glutamate0 [agri_c]
   Genes: agri_NZ_CP026363_1_1437742_1438899 or agri_NZ_CP026363_1_2015382_2016554 or agri_NZ_CP026363_1_4745950_4744802

11. 5-O-(1-Carboxyvinyl)-3-phosphoshikimate phosphate-lyase (chorismate-forming), EC 4.2.3.5, 4.6.1.4
   5-O--1-Carboxyvinyl-3-phosphoshikimate0 [agri_c] + 0.01 agri_rxn01255_agri_c0_agri_c upper bound [fraction_reaction] => Phosphate0 [agri_c] + Chorismate0 [agri_c]
   Genes: agri_NZ_CP026363_1_3430539_3429379

12. Chorismate pyruvate-lyase (amino-accepting), EC 4.1.3.27
   0.01 agri_rxn00727_agri_c0_agri_c upper bound [fraction_reaction] + L-Glutamine0 [agri_c] + Chorismate0 [agri_c] => H+0 [agri_c] + Pyruvate0 [agri_c] + L-Glutamate0 [agri_c] + Anthranilate0 [agri_c]
   Genes: (agri_NZ_CP026363_1_3427568_3426132 or agri_NZ_CP026363_1_358126_356786) and agri_NZ_CP026363_1_356753_356193

13. N-(5-Phospho-D-ribosyl)anthranilate:pyrophosphate phosphoribosyl-transferase, EC 2.4.2.18
   0.01 agri_rxn00791_agri_c0_agri_c lower bound [fraction_reaction] + PRPP0 [agri_c] + Anthranilate0 [agri_c] => N-5-phosphoribosyl-anthranilate0 [agri_c] + PPi0 [agri_c] + H+0 [agri_c]
   Genes: agri_NZ_CP026363_1_3426105_3425092

14. Chorismate pyruvatemutase, EC 5.4.99.5
   0.01 agri_rxn01256_agri_c0_agri_c upper bound [fraction_reaction] + Chorismate0 [agri_c] => Prephenate0 [agri_c]
   Genes: agri_NZ_CP026363_1_4002465_4001632

15. Prephenate:NAD+ oxidoreductase(decarboxylating), EC 1.3.1.12
   0.01 agri_rxn01268_agri_c0_agri_c upper bound [fraction_reaction] + NAD0 [agri_c] + Prephenate0 [agri_c] => CO20 [agri_c] + NADH0 [agri_c] + p-hydroxyphenylpyruvate0 [agri_c]
   Genes: agri_NZ_CP026363_1_3420344_3419343

16. ATP:shikimate 3-phosphotransferase, EC 2.7.1.71
   0.01 agri_rxn01739_agri_c0_agri_c upper bound [fraction_reaction] + ATP0 [agri_c] + Shikimate0 [agri_c] => H+0 [agri_c] + ADP0 [agri_c] + 3-phosphoshikimate0 [agri_c]

Subsystem: Tyrosine, Tryptophan, and Phenylalanine Metabolism